# Nucleotide excision repair - Staphylococcus aureus USA300-ISMMS1 (MRSA)
KEGG pathway saui03420
Organism: Staphylococcus aureus USA300-ISMMS1 (MRSA) (Prokaryotes > Bacteria > Bacilli > Staphylococcus)
Genes are placed on KEGG's reference pathway by orthology. The organism may not use every step.
Class: Genetic Information Processing > Replication and repair

Nucleotide excision repair (NER) is a mechanism to recognize and repair bulky DNA damage caused by compounds, environmental carcinogens, and exposure to UV-light. In humans hereditary defects in the NER pathway are linked to at least three diseases: xeroderma pigmentosum (XP), Cockayne syndrome (CS), and trichothiodystrophy (TTD). The repair of damaged DNA involves at least 30 polypeptides within two different sub-pathways of NER known as transcription-coupled repair (TCR-NER) and global genome repair (GGR-NER). TCR refers to the expedited repair of lesions located in the actively transcribed strand of genes by RNA polymerase II (RNAP II). In GGR-NER the first step of damage recognition involves XPC-hHR23B complex together with XPE complex (in prokaryotes, uvrAB complex). The following steps of GGR-NER and TCR-NER are similar.

[Genes]
AZ30_02465: transcription-repair coupling factor [K03723; EC 5.6.2.4]
uvrA (AZ30_03940): excinuclease ABC subunit A [K03701]
AZ30_03935: excinuclease ABC subunit B [K03702]
AZ30_05480: excinuclease ABC subunit C [K03703]
AZ30_10155: ATP-dependent DNA helicase PcrA [K03657; EC 5.6.2.4]
AZ30_08555: DNA polymerase I [K02335; EC 2.7.7.7]
AZ30_10150: DNA ligase LigA [K01972; EC 6.5.1.2]

[Related pathways]
RNA polymerase
